Peptidoglycan biosynthesis in Dysgonomonas gadei ATCC BAA-286
Subsystem of 742766.3 (emmamglass/ProbioticsAndWomensHealth), a genome-scale metabolic model of Dysgonomonas gadei ATCC BAA-286. It holds 6 reactions and 12 genes.
The model file names no subsystems; reactions are grouped by the subsystem or pathway that their identifiers have in BiGG, VMH, KEGG or MetaCyc, so a group may be only a fragment of its pathway.
Identifiers like hmo:HM1_1592 are KEGG genes, often of other species, which seem to stand in for this genome's matching genes.

- UDP-N-acetylmuramoyl-L-alanyl-D-glutamyl-L-lysine + ATP + Ala-Ala <-> UDP-N-acetylmuramoyl-L-alanyl-D-glutamyl-L-lysyl-D-alanyl-D-alanine + ADP + Phosphate + H+ in the cytosol. Udp-N-Acetylmuramoyl-L-Alanyl-D-Glutamyl-L-Lysine:Alanyl-D-Alanine Ligase (Adp-Forming) (EC 6.3.2.10), encoded by hmo:HM1_1592 or mmc:Mmcs_4665 or net:Neut_0908 or dys:G7050_08080.
- Bactoprenyl diphosphate + H2O -> Undecaprenylphosphate + Phosphate + 2 H+ in the cytosol. Undecaprenyl-diphosphate phosphohydrolase (EC 3.6.1.27), encoded by dys:G7050_02155 or cuc:CULC809_02046 or dys:G7050_11975 or camg:CAMM_02930 or dys:G7050_09095.
- UDPMurAc(oyl-L-Ala-D-gamma-Glu-L-Lys-D-Ala-D-Ala) + Undecaprenylphosphate <-> MurAc(oyl-L-Ala-D-gamma-Glu-L-Lys-D-Ala-D-Ala)-diphospho- undecaprenol + UMP in the cytosol. Udpmurac(Oyl-L-Ala-D-Gamma-Glu-L-Lys-D-Ala-D-Ala):Undecaprenyl-Phosphate Phospho-N-Acetylmuramoyl-Pentapeptide-Transferase (EC 2.7.8.13), encoded by dys:G7050_03900.
- Undecaprenylphosphate + UDP-N-acetylmuramoyl-L-alanyl-D-glutamyl-6-carboxy-L-lysyl-D-alanyl- D-alanine <-> UMP + Undecaprenyl-diphospho-N-acetylmuramoyl-L-alanyl-D-glutamyl-meso-2-6-diaminopimeloyl-D-alanyl-D-alanine in the cytosol. Udp-N-Acetylmuramoyl-L-Alanyl-Gamma-D-Glutamyl-Meso-2,6-Diaminopimeloyl-D-Alanyl-D-Alanine:Undecaprenyl-Phosphate Phospho-N-Acetylmuramoyl-Pentapeptide-Transferase (EC 2.7.8.13), encoded by dys:G7050_03900.
- Undecaprenyl-diphospho-N-acetylmuramoyl-L-alanyl-D-glutamyl-meso-2-6-diaminopimeloyl-D-alanyl-D-alanine + UDP-N-acetylglucosamine <-> Undecaprenyl-diphospho-N-acetylmuramoyl--N-acetylglucosamine-L-ala-D-glu-meso-2-6-diaminopimeloyl-D-ala-D-ala + UDP in the cytosol. Udp-N-Acetyl-D-Glucosamine:Undecaprenyl-Diphospho-N-Acetylmuramoyl-L-Alanyl-Gamma-D-Glutamyl-Meso-2,6-Diaminopimeloyl-D-Alanyl-D-Alanine 4-Beta-N-Acetylglucosaminlytransferase (EC 2.4.1.227), encoded by dys:G7050_03885 or lxy:O159_16300.
- MurAc(oyl-L-Ala-D-gamma-Glu-L-Lys-D-Ala-D-Ala)-diphospho- undecaprenol + UDP-N-acetylglucosamine <-> Undecaprenyl-diphospho-N-acetylmuramoyl-(N-acetylglucosamine)-L-alanyl-gamma-D-glutamyl-L-lysyl-D-alanyl-D-alanine + UDP in the cytosol. Udp-N-Acetyl-D-Glucosamine:N-Acetyl-Alpha-D-Muramyl(Oyl-L-Ala-Gamma-D-Glu-L-Lys-D-Ala-D-Ala)-Diphosphoundecaprenol 4-Beta-N-Acetylglucosaminlytransferase (EC 2.4.1.227), encoded by dys:G7050_03885 or lxy:O159_16300.

Genes: hmo:HM1_1592, mmc:Mmcs_4665, net:Neut_0908, dys:G7050_08080, dys:G7050_02155, cuc:CULC809_02046, dys:G7050_11975, camg:CAMM_02930, dys:G7050_09095, dys:G7050_03885, lxy:O159_16300, dys:G7050_03900